One subsystem of AGORA2 Parabacteroides sp HGS0025, a genome-scale metabolic model of Parabacteroides sp HGS0025, version 2.01: 12 reactions and 8 genes.
Reactions are grouped by the subsystem they have in other AGORA2 strains.

- Glyceraldehyde 3-phosphate + H+ + Pyruvate -> CO2 + 1-deoxy-D-xylulose 5-phosphate in the cytoplasm. 1-deoxy-D-xylulose 5-phosphate synthase (EC 4.1.3.37), encoded by HMPREF1212_RS18520.
- 1-deoxy-D-xylulose 5-phosphate + H+ + NADPH <-> 2-C-methyl-D-erythritol 4-phosphate + NADP+ in the cytoplasm. 1-deoxy-D-xylulose reductoisomerase, reversible (EC 1.1.1.267), encoded by HMPREF1212_RS04585.
- 2-C-methyl-D-erythritol 4-phosphate + CTP + H+ -> 4-(cytidine 5-diphospho)-2-C-methyl-D-erythritol + Diphosphate in the cytoplasm. 2-C-methyl-D-erythritol 4-phosphate cytidylyltransferase (EC 2.7.7.60), encoded by HMPREF1212_RS00250.
- 4-(cytidine 5-diphospho)-2-C-methyl-D-erythritol + ATP -> 2-phospho-4-(cytidine 5-diphospho)-2-C-methyl-D-erythritol + ADP + H+ in the cytoplasm. 4-(cytidine 5-diphospho)-2-C-methyl-D-erythritol kinase (EC 2.7.1.148), encoded by HMPREF1212_RS09995.
- 2-phospho-4-(cytidine 5-diphospho)-2-C-methyl-D-erythritol -> 2-C-methyl-D-erythritol 2,4-cyclodiphosphate + CMP in the cytoplasm. 2-C-methyl-D-erythritol 2,4-cyclodiphosphate synthase (EC 4.6.1.12), encoded by HMPREF1212_RS19050.
- 2-C-methyl-D-erythritol 2,4-cyclodiphosphate + NADH -> 1-hydroxy-2-methyl-2-(E)-butenyl 4-diphosphate + H2O + NAD+ in the cytoplasm. 2C-methyl-D-erythritol 2,4 cyclodiphosphate dehydratase (EC 1.17.7.1), no gene assigned.
- 1-hydroxy-2-methyl-2-(E)-butenyl 4-diphosphate + H+ + NADH -> Dimethylallyl diphosphate + H2O + NAD+ in the cytoplasm. 1-hydroxy-2-methyl-2-(E)-butenyl 4-diphosphate reductase (dmpp) (EC 1.17.1.2), encoded by HMPREF1212_RS02395.
- 1-hydroxy-2-methyl-2-(E)-butenyl 4-diphosphate + H+ + NADPH -> H2O + Isopentenyl diphosphate + NADP+ in the cytoplasm. isopentenyl-diphosphateNAD(P)+ oxidoreductase (EC 1.17.1.2), encoded by HMPREF1212_RS02395.
- all-trans-Heptaprenyl diphosphate + Isopentenyl diphosphate -> all-trans-Octaprenyl diphosphate + Diphosphate in the cytoplasm. all-trans-Heptaprenyltransferase (EC 2.5.1.90), no gene assigned.
- 7 Isopentenyl diphosphate + trans,trans,cis-Geranylgeranyl diphosphate -> 7 Diphosphate + Undecaprenyl diphosphate in the cytoplasm. di-trans,poly-cis-Decaprenyl-diphosphate:isopentenyl-diphosphate (EC 2.5.1.31), no gene assigned.
- Farnesyl diphosphate + 4 Isopentenyl diphosphate -> all-trans-Heptaprenyl diphosphate + 4 Diphosphate in the cytoplasm. prenyl transferase (EC 2.5.1.30), no gene assigned.
- ATP + 1-deoxy-D-xylulose -> ADP + 1-deoxy-D-xylulose 5-phosphate + H+ in the cytoplasm. 1-Deoxy-D-xylulose kinase (EC 2.7.1), encoded by HMPREF1212_RS07240 or HMPREF1212_RS04035.

Subsystem: Terpenoid backbone biosynthesis